One subsystem of Pseudomonas_SEED_model (SystemsBioinformatics/pub-data), a genome-scale metabolic model of Pseudomonas putida KT2440: 4 reactions and 3 genes.
The model file names no subsystems; reactions are grouped by the subsystem or pathway that their identifiers have in BiGG, VMH, KEGG or MetaCyc, so a group may be only a fragment of its pathway.

reaction | equation | compartment | EC | gene rule | PMID
putrescine putrescine 4 aminobutyltransferase ammonia forming | 2 Putrescine <=> NH3 + Homospermidine | cytosol_0 | 2.5.1.44 | PP_0659 | -
R06730 | Ecgonine <=> Pseudoecgonine | cytosol_0 | 5.1.-.- | PP_3722 | -
primary amine oxidase | O2 + N-Methylputrescine <=> NH3 + H2O2 + 1-Methylpyrrolinium | cytosol_0 | 1.4.3.21 | PP_4155 | -
primary amine oxidase | H2O + O2 + Cadaverine <=> NH3 + H2O2 + 5-Aminopentanal | cytosol_0 | 1.4.3.21 | PP_4155 | -

Genes: PP_0659, PP_3722, PP_4155

Subsystem: Tropane, piperidine and pyridine alkaloid biosynthesis